2676753.3 (emmamglass/bacterialvaginosis_interactions): Pyruvate metabolism
Organism: Bifidobacteriaceae bacterium NR043
4 reactions and 4 genes.
The model file names no subsystems; reactions are grouped by the subsystem or pathway that their identifiers have in BiGG, VMH, KEGG or MetaCyc, so a group may be only a fragment of its pathway.
The model names genes by KEGG entries, such as hde:HDEF_2129. These are probably homologs, not this organism's own genes.

1. Glyoxalase Ii (rxn33079_c), EC 3.1.2.6
   H2O + (R)-S-Lactoylglutathione <=> GSH + H+ + D-Lactate  (cytosol)
   Genes: hde:HDEF_2129

2. NTP:pyruvate O2-phosphotransferase (rxn01667_c), EC 2.7.1.40
   NTP + Pyruvate <=> NDP + Phosphoenolpyruvate + H+  (cytosol)
   Genes: gva:HMPREF0424_0607

3. Phosphoenolpyruvate Carboxylase (rxn32421_c), EC 4.1.1.31
   Phosphoenolpyruvate + H2O + CO2 <=> Phosphate + Oxaloacetate + H+  (cytosol)
   Genes: gva:HMPREF0424_0018

4. Pyruvate Formate Lyase (rxn34258_c), EC 2.3.1.54
   CoA + Pyruvate <=> Acetyl-CoA + Formate  (cytosol)
   Genes: gvg:HMPREF0421_20633